A KEGG organism pathway
Organism: Pediococcus inopinatus (Prokaryotes > Bacteria > Bacilli > Pediococcus)
Genes are placed on KEGG's reference pathway by orthology. The organism may not use every step.
Only part of this genome's gene assignments is listed here.

## Reaction sequence 1 (genes listed for only part of it)
1. Glycerone phosphate <=> D-Glyceraldehyde 3-phosphate. D-Glyceraldehyde 3-phosphate <=> Glycerone phosphate (R01015, EC 5.3.1.1). Catalysed by triosephosphate isomerase (TIM): PI20285_06890.
2. D-Glyceraldehyde 3-phosphate <=> 3-Phospho-D-glyceroyl phosphate. Reaction R01061 or R01063.
3. 3-Phospho-D-glyceroyl phosphate <=> 3-Phospho-D-glycerate. ATP + 3-Phospho-D-glycerate <=> ADP + 3-Phospho-D-glyceroyl phosphate (R01512, EC 2.7.2.3). Catalysed by phosphoglycerate kinase: PI20285_06895.
4. 3-Phospho-D-glycerate <=> 2-Phospho-D-glycerate. 2-Phospho-D-glycerate <=> 3-Phospho-D-glycerate (R01518, EC 5.4.2.11). Catalysed by 2,3-bisphosphoglycerate-dependent phosphoglycerate mutase: gpmA (PI20285_08910).
5. 2-Phospho-D-glycerate <=> Phosphoenolpyruvate. 2-Phospho-D-glycerate <=> Phosphoenolpyruvate + H2O (R00658, EC 4.2.1.11). Catalysed by enolase 1/2/3: PI20285_06885.
6. Phosphoenolpyruvate <=> Pyruvate. Reaction R00200.

## Reaction sequence 2 (genes listed for only part of it)
1. D-Galactose <=> alpha-D-Galactose (R10619, EC 5.1.3.3). Catalysed by aldose 1-epimerase: PI20285_07960.
2. alpha-D-Galactose <=> alpha-D-Galactose 1-phosphate. ATP + alpha-D-Galactose <=> ADP + alpha-D-Galactose 1-phosphate (R01092, EC 2.7.1.6). Catalysed by galactokinase: PI20285_00400.
3. alpha-D-Galactose 1-phosphate + UDP-glucose <=> UDP-alpha-D-galactose + D-Glucose 1-phosphate. Reaction R00955.
4. UDP-alpha-D-galactose <=> UDP-glucose. Reaction R00291.

## Reaction sequence 3 (genes listed for only part of it)
1. D-Fructose 6-phosphate <=> D-Glucosamine 6-phosphate. Reaction R00768.
2. D-Glucosamine 6-phosphate <=> alpha-D-Glucosamine 1-phosphate. Reaction R02060.
3. alpha-D-Glucosamine 1-phosphate <=> N-Acetyl-alpha-D-glucosamine 1-phosphate. Acetyl-CoA + alpha-D-Glucosamine 1-phosphate <=> CoA + N-Acetyl-alpha-D-glucosamine 1-phosphate (R05332, EC 2.3.1.157). Catalysed by bifunctional UDP-N-acetylglucosamine pyrophosphorylase / glucosamine-1-phosphate N-acetyltransferase: PI20285_00575.
4. N-Acetyl-alpha-D-glucosamine 1-phosphate <=> UDP-N-acetyl-alpha-D-glucosamine. UTP + N-Acetyl-alpha-D-glucosamine 1-phosphate <=> Diphosphate + UDP-N-acetyl-alpha-D-glucosamine (R00416, EC 2.7.7.23). Catalysed by bifunctional UDP-N-acetylglucosamine pyrophosphorylase / glucosamine-1-phosphate N-acetyltransferase: PI20285_00575.

## Reaction sequence 4 (genes listed for only part of it)
1. IMP <=> Xanthosine 5'-phosphate. Reaction R01130.
2. Xanthosine 5'-phosphate <=> GMP. ATP + Xanthosine 5'-phosphate + Ammonia <=> AMP + Diphosphate + GMP (R01230, EC 6.3.5.2). Catalysed by GMP synthase (glutamine-hydrolysing): PI20285_01770. Alternatively: ATP + Xanthosine 5'-phosphate + L-Glutamine + H2O <=> AMP + Diphosphate + GMP + L-Glutamate (R01231, EC 6.3.5.2). Catalysed by GMP synthase (glutamine-hydrolysing): PI20285_01770.
3. GMP <=> GDP. ATP + GMP <=> ADP + GDP (R00332, EC 2.7.4.8). Catalysed by guanylate kinase: PI20285_01470.
4. GDP <=> GTP. Reaction R00330.

## Further reactions
Pyruvate <=> Oxaloacetate. ATP + Pyruvate + HCO3- <=> ADP + Orthophosphate + Oxaloacetate (R00344, EC 6.4.1.1). Catalysed by pyruvate carboxylase: PI20285_05220.
D-Ribose 5-phosphate <=> D-Ribulose 5-phosphate (R01056, EC 5.3.1.6). Catalysed by ribose 5-phosphate isomerase A: PI20285_07305.
D-Xylulose 5-phosphate <=> D-Ribulose 5-phosphate. D-Ribulose 5-phosphate <=> D-Xylulose 5-phosphate (R01529, EC 5.1.3.1). Catalysed by ribulose-phosphate 3-epimerase: PI20285_00105, PI20285_03770.
GTP <=> Formamidopyrimidine nucleoside triphosphate. GTP + H2O <=> Formamidopyrimidine nucleoside triphosphate (R00428, EC 3.5.4.16). Catalysed by GTP cyclohydrolase IA: PI20285_08525.
Formamidopyrimidine nucleoside triphosphate <=> 2,5-Diaminopyrimidine nucleoside triphosphate. Formamidopyrimidine nucleoside triphosphate + H2O <=> 2,5-Diaminopyrimidine nucleoside triphosphate + Formate (R05046, EC 3.5.4.16). Catalysed by GTP cyclohydrolase IA: PI20285_08525.
2,5-Diaminopyrimidine nucleoside triphosphate <=> 2,5-Diamino-6-(5'-triphosphoryl-3',4'-trihydroxy-2'-oxopentyl)-amino-4-oxopyrimidine (R05048, EC 3.5.4.16). Catalysed by GTP cyclohydrolase IA: PI20285_08525.
2,5-Diamino-6-(5'-triphosphoryl-3',4'-trihydroxy-2'-oxopentyl)-amino-4-oxopyrimidine <=> 7,8-Dihydroneopterin 3'-triphosphate. 7,8-Dihydroneopterin 3'-triphosphate + H2O <=> 2,5-Diamino-6-(5'-triphosphoryl-3',4'-trihydroxy-2'-oxopentyl)-amino-4-oxopyrimidine (R04639, EC 3.5.4.16). Catalysed by GTP cyclohydrolase IA: PI20285_08525.
6-(Hydroxymethyl)-7,8-dihydropterin <=> 6-Hydroxymethyl-7,8-dihydropterin diphosphate. ATP + 6-(Hydroxymethyl)-7,8-dihydropterin <=> AMP + 6-Hydroxymethyl-7,8-dihydropterin diphosphate (R03503, EC 2.7.6.3). Catalysed by 2-amino-4-hydroxy-6-hydroxymethyldihydropteridine diphosphokinase: PI20285_08520.
Dihydropteroate <=> Dihydrofolate. ATP + Dihydropteroate + L-Glutamate <=> ADP + Orthophosphate + Dihydrofolate (R02237, EC 6.3.2.12, 6.3.2.17). Catalysed by dihydrofolate synthase / folylpolyglutamate synthase: PI20285_08530.
5'-Methylthioadenosine <=> 5-Methylthio-D-ribose. 5'-Methylthioadenosine + H2O <=> Adenine + 5-Methylthio-D-ribose (R01401, EC 3.2.2.9). Catalysed by adenosylhomocysteine nucleosidase: PI20285_05350.
Aminoimidazole ribotide <=> 5-Carboxyamino-1-(5-phospho-D-ribosyl)imidazole. ATP + Aminoimidazole ribotide + HCO3- <=> ADP + Orthophosphate + 5-Carboxyamino-1-(5-phospho-D-ribosyl)imidazole (R07404, EC 6.3.4.18). Catalysed by 5-(carboxyamino)imidazole ribonucleotide synthase: PI20285_02750.
Acetoacetyl-CoA + Acetyl-CoA <=> (S)-3-Hydroxy-3-methylglutaryl-CoA. (S)-3-Hydroxy-3-methylglutaryl-CoA + CoA <=> Acetyl-CoA + H2O + Acetoacetyl-CoA (R01978, EC 2.3.3.10). Catalysed by hydroxymethylglutaryl-CoA synthase: PI20285_04670.
Pyruvate <=> (S)-2-Acetolactate. (S)-2-Acetolactate + CO2 <=> 2 Pyruvate (R00226, EC 2.2.1.6). Catalysed by acetolactate synthase I/II/III large subunit: PI20285_10925.
2-Oxobutanoate <=> (S)-2-Aceto-2-hydroxybutanoate. Pyruvate + 2-Oxobutanoate <=> (S)-2-Aceto-2-hydroxybutanoate + CO2 (R08648, EC 2.2.1.6). Catalysed by acetolactate synthase I/II/III large subunit: PI20285_10925.
alpha-D-Glucose 6-phosphate <=> D-Fructose 6-phosphate (R13199, EC 5.3.1.9). Catalysed by glucose-6-phosphate isomerase: pgi (PI20285_06625).
5-Oxopentanoate <=> Glutarate. 5-Oxopentanoate + NAD+ + H2O <=> Glutarate + NADH + H+ (R02401, EC 1.2.1.20). Catalysed by succinate-semialdehyde dehydrogenase / glutarate-semialdehyde dehydrogenase: PI20285_08710.
Glycine <=> L-Serine. 5,10-Methylenetetrahydrofolate + Glycine + H2O <=> Tetrahydrofolate + L-Serine (R00945, EC 2.1.2.1). Catalysed by glycine hydroxymethyltransferase: glyA (PI20285_06520).
D-Glycerate <=> 2-Phospho-D-glycerate. D-Glycerate + ATP <=> 2-Phospho-D-glycerate + ADP (R08572, EC 2.7.1.165). Catalysed by glycerate 2-kinase: PI20285_04655.
beta-D-Glucose 6-phosphate <=> D-Glucono-1,5-lactone 6-phosphate. beta-D-Glucose 6-phosphate + NADP+ <=> D-Glucono-1,5-lactone 6-phosphate + NADPH + H+ (R02736, EC 1.1.1.363, 1.1.1.49). Catalysed by glucose-6-phosphate 1-dehydrogenase: PI20285_06195.
beta-D-Glucose 6-phosphate <=> D-Glucono-1,5-lactone 6-phosphate. beta-D-Glucose 6-phosphate + NAD+ <=> D-Glucono-1,5-lactone 6-phosphate + NADH + H+ (R10907, EC 1.1.1.363). Catalysed by glucose-6-phosphate 1-dehydrogenase: PI20285_06195.
alpha-D-Glucose 6-phosphate <=> beta-D-Glucose 6-phosphate (R02739, EC 5.3.1.9). Catalysed by glucose-6-phosphate isomerase: pgi.
Glycolate + Oxygen <=> Glyoxylate + Hydrogen peroxide (R00475, EC 1.1.3.15). Catalysed by glycolate dehydrogenase FAD-linked subunit: PI20285_02125.
Riboflavin <=> FMN. ATP + Riboflavin <=> ADP + FMN (R00549, EC 2.7.1.26). Catalysed by riboflavin kinase / FMN adenylyltransferase: PI20285_04525.
FMN <=> FAD. ATP + FMN <=> Diphosphate + FAD (R00161, EC 2.7.7.2). Catalysed by riboflavin kinase / FMN adenylyltransferase: PI20285_04525.
Adenylyl-[sulfur-carrier protein] <=> Thiocarboxy-[sulfur-carrier protein]. [Enzyme]-S-sulfanylcysteine + Adenylyl-[sulfur-carrier protein] + Reduced acceptor <=> AMP + Thiocarboxy-[sulfur-carrier protein] + [Enzyme]-cysteine + Acceptor (R07461, EC 2.8.1.4). Catalysed by tRNA uracil 4-sulfurtransferase: PI20285_06320.
4-Phospho-L-aspartate <=> L-Aspartate 4-semialdehyde. L-Aspartate 4-semialdehyde + Orthophosphate + NADP+ <=> 4-Phospho-L-aspartate + NADPH + H+ (R02291, EC 1.2.1.11). Catalysed by aspartate-semialdehyde dehydrogenase: PI20285_00985.
N-Succinyl-LL-2,6-diaminoheptanedioate <=> LL-2,6-Diaminoheptanedioate. N-Succinyl-LL-2,6-diaminoheptanedioate + H2O <=> Succinate + LL-2,6-Diaminoheptanedioate (R02734, EC 3.5.1.18). Catalysed by succinyl-diaminopimelate desuccinylase: PI20285_09155.
Nicotinate D-ribonucleotide <=> Deamino-NAD+. ATP + Nicotinate D-ribonucleotide <=> Diphosphate + Deamino-NAD+ (R03005, EC 2.7.7.18). Catalysed by nicotinate-nucleotide adenylyltransferase: nadD (PI20285_03430).
D-Fructose 6-phosphate <=> D-Mannose 6-phosphate. D-Mannose 6-phosphate <=> D-Fructose 6-phosphate (R00772, EC 5.3.1.8). Catalysed by mannose-6-phosphate isomerase: PI20285_06555.
D-4'-Phosphopantothenate <=> (R)-4'-Phosphopantothenoyl-L-cysteine. CTP + D-4'-Phosphopantothenate + L-Cysteine <=> CMP + Diphosphate + (R)-4'-Phosphopantothenoyl-L-cysteine (R04231, EC 6.3.2.5). Catalysed by phosphopantothenoylcysteine decarboxylase / phosphopantothenate---cysteine ligase: PI20285_03735.
(R)-4'-Phosphopantothenoyl-L-cysteine <=> Pantetheine 4'-phosphate. (R)-4'-Phosphopantothenoyl-L-cysteine <=> Pantetheine 4'-phosphate + CO2 (R03269, EC 4.1.1.36). Catalysed by phosphopantothenoylcysteine decarboxylase / phosphopantothenate---cysteine ligase: PI20285_03735.
Acetyl phosphate <=> Acetyl-CoA. Acetyl-CoA + Orthophosphate <=> CoA + Acetyl phosphate (R00230, EC 2.3.1.8). Catalysed by phosphate acetyltransferase: PI20285_01045.
D-Glucose 1-phosphate <=> UDP-glucose. UTP + D-Glucose 1-phosphate <=> Diphosphate + UDP-glucose (R00289, EC 2.7.7.9). Catalysed by UTP--glucose-1-phosphate uridylyltransferase: PI20285_06965.
(R)-5-Phosphomevalonate <=> (R)-5-Diphosphomevalonate. ATP + (R)-5-Phosphomevalonate <=> ADP + (R)-5-Diphosphomevalonate (R03245, EC 2.7.4.2). Catalysed by phosphomevalonate kinase: PI20285_03990.
(R)-5-Diphosphomevalonate <=> Isopentenyl diphosphate. ATP + (R)-5-Diphosphomevalonate <=> ADP + Orthophosphate + Isopentenyl diphosphate + CO2 (R01121, EC 4.1.1.33). Catalysed by diphosphomevalonate decarboxylase: PI20285_03995.
D-Galactonate <=> 2-Dehydro-3-deoxy-D-galactonate. D-Galactonate <=> 2-Dehydro-3-deoxy-D-galactonate + H2O (R03033, EC 4.2.1.6). Catalysed by galactonate dehydratase: PI20285_10870.
L-Glutamine <=> Carbamoyl phosphate. 2 ATP + L-Glutamine + HCO3- + H2O <=> 2 ADP + Orthophosphate + L-Glutamate + Carbamoyl phosphate (R00575, EC 6.3.5.5). Catalysed by carbamoyl-phosphate synthase large subunit: PI20285_04845.
Orotate + 5-Phospho-alpha-D-ribose 1-diphosphate <=> Orotidine 5'-phosphate. Orotidine 5'-phosphate + Diphosphate <=> Orotate + 5-Phospho-alpha-D-ribose 1-diphosphate (R01870, EC 2.4.2.10). Catalysed by orotate phosphoribosyltransferase: PI20285_04840.
Orotidine 5'-phosphate <=> UMP. Orotidine 5'-phosphate <=> UMP + CO2 (R00965, EC 4.1.1.23). Catalysed by orotidine-5'-phosphate decarboxylase: PI20285_05285.
S-Adenosyl-L-homocysteine <=> S-Ribosyl-L-homocysteine. S-Adenosyl-L-homocysteine + H2O <=> S-Ribosyl-L-homocysteine + Adenine (R00194, EC 3.2.2.9). Catalysed by adenosylhomocysteine nucleosidase: PI20285_05350.
S-Ribosyl-L-homocysteine <=> L-Homocysteine. S-Ribosyl-L-homocysteine <=> (S)-4,5-Dihydroxypentane-2,3-dione + L-Homocysteine (R01291, EC 4.4.1.21). Catalysed by S-ribosylhomocysteine lyase: PI20285_09480.
dTMP <=> dTDP. ATP + dTMP <=> ADP + dTDP (R02094, EC 2.7.4.9). Catalysed by dTMP kinase: PI20285_07150.
Acetyl-CoA + Malonyl-[acyl-carrier protein] <=> Acetoacetyl-[acp]. Acetyl-CoA + Malonyl-[acyl-carrier protein] <=> Acetoacetyl-[acp] + CoA + CO2 (R10707, EC 2.3.1.180). Catalysed by 3-oxoacyl-[acyl-carrier-protein] synthase III: PI20285_07355.
L-Glutamate + L-Cysteine <=> gamma-L-Glutamyl-L-cysteine. ATP + L-Glutamate + L-Cysteine <=> ADP + Orthophosphate + gamma-L-Glutamyl-L-cysteine (R00894, EC 6.3.2.2). Catalysed by glutamate---cysteine ligase: PI20285_01940.
UTP <=> CTP. ATP + UTP + Ammonia <=> ADP + Orthophosphate + CTP (R00571, EC 6.3.4.2). Catalysed by CTP synthase: PI20285_07820.
UTP <=> CTP. ATP + UTP + L-Glutamine + H2O <=> ADP + Orthophosphate + CTP + L-Glutamate (R00573, EC 6.3.4.2). Catalysed by CTP synthase: PI20285_07820.
1D-myo-Inositol 3-phosphate <=> myo-Inositol. 1D-myo-Inositol 3-phosphate + H2O <=> myo-Inositol + Orthophosphate (R01187, EC 3.1.3.25). Catalysed by myo-inositol-1(or 4)-monophosphatase: PI20285_05250.
L-Glutamate <=> L-Glutamyl 5-phosphate. ATP + L-Glutamate <=> ADP + L-Glutamyl 5-phosphate (R00239, EC 2.7.2.11). Catalysed by glutamate 5-kinase: PI20285_01390.
Succinate semialdehyde <=> Succinate. Succinate semialdehyde + NAD+ + H2O <=> Succinate + NADH + H+ (R00713, EC 1.2.1.16). Catalysed by succinate-semialdehyde dehydrogenase / glutarate-semialdehyde dehydrogenase: PI20285_08710.
Succinate semialdehyde <=> Succinate. Succinate semialdehyde + NADP+ + H2O <=> Succinate + NADPH + H+ (R00714, EC 1.2.1.16, 1.2.1.79). Catalysed by succinate-semialdehyde dehydrogenase / glutarate-semialdehyde dehydrogenase: PI20285_08710.
Phosphatidate <=> CDP-diacylglycerol. CTP + Phosphatidate <=> Diphosphate + CDP-diacylglycerol (R01799, EC 2.7.7.41). Catalysed by phosphatidate cytidylyltransferase: PI20285_04580.
UDP-N-acetyl-alpha-D-glucosamine <=> UDP-N-acetyl-D-mannosamine (R00420, EC 5.1.3.14). Catalysed by UDP-N-acetylglucosamine 2-epimerase (non-hydrolysing): PI20285_02930.
Octanoic acid <=> [Lipoyl-carrier protein E2]-N6-octanoyl-L-lysine. ATP + Octanoic acid + Lipoyl-carrier protein E2 <=> [Lipoyl-carrier protein E2]-N6-octanoyl-L-lysine + AMP + Diphosphate (R12429, EC 6.3.1.20). Catalysed by lipoate---protein ligase: PI20285_10865.
Propanoyl-CoA <=> Propanoyl phosphate. Propanoyl-CoA + Orthophosphate <=> Propanoyl phosphate + CoA (R00921, EC 2.3.1.8). Catalysed by phosphate acetyltransferase: PI20285_01045.
L-Glutamate <=> L-Glutamine. L-Glutamine + H2O <=> L-Glutamate + Ammonia (R00256, EC 6.3.5.5). Catalysed by carbamoyl-phosphate synthase large subunit: PI20285_04845.
L-Glutamate <=> D-Glutamate (R00260, EC 5.1.1.3). Catalysed by glutamate racemase: PI20285_06110.
Glyoxylate <=> Glycolate. Glycolate + Acceptor <=> Glyoxylate + Reduced acceptor (R00476, EC 1.1.99.14). Catalysed by glycolate dehydrogenase FAD-linked subunit: PI20285_02125.
D-Alanine <=> O-D-Alanyl-poly(ribitol phosphate). ATP + D-Alanine + Poly(ribitol phosphate) <=> AMP + Diphosphate + O-D-Alanyl-poly(ribitol phosphate) (R02718, EC 6.1.1.13). Catalysed by D-alanine--poly(phosphoribitol) ligase subunit 1: PI20285_06130.
GTP <=> Guanosine 3'-diphosphate 5'-triphosphate. ATP + GTP <=> AMP + Guanosine 3'-diphosphate 5'-triphosphate (R00429, EC 2.7.6.5). Catalysed by GTP diphosphokinase / guanosine-3',5'-bis(diphosphate) 3'-diphosphatase: PI20285_04465; GTP pyrophosphokinase: PI20285_05500, PI20285_09875.
Guanosine 3',5'-bis(diphosphate) <=> GDP. Guanosine 3',5'-bis(diphosphate) + H2O <=> GDP + Diphosphate (R00336, EC 3.1.7.2). Catalysed by GTP diphosphokinase / guanosine-3',5'-bis(diphosphate) 3'-diphosphatase: PI20285_04465.
D-Fructose <=> D-Fructose 6-phosphate. ATP + D-Fructose <=> ADP + D-Fructose 6-phosphate (R00760, EC 2.7.1.4). Catalysed by fructokinase: PI20285_08485.
D-Mannose <=> D-Mannose 6-phosphate. Protein N(pi)-phospho-L-histidine + D-Mannose <=> Protein histidine + D-Mannose 6-phosphate (R02630, EC 2.7.1.191). Catalysed by mannose PTS system EIIA component: PI20285_07365; mannose PTS system EIIAB component: PI20285_07390; mannose PTS system EIIC component: PI20285_07385, PI20285_08770; mannose PTS system EIID component: PI20285_07380, PI20285_08765.
D-Fructose <=> D-Fructose 1-phosphate. Protein N(pi)-phospho-L-histidine + D-Fructose <=> Protein histidine + D-Fructose 1-phosphate (R03232, EC 2.7.1.202). Catalysed by fructose PTS system EIIBC or EIIC component: PI20285_05295.
alpha-D-Glucose <=> beta-D-Glucose (R01602, EC 5.1.3.3). Catalysed by aldose 1-epimerase: PI20285_07960.
alpha-D-Glucose <=> Dextrin. Dextrin + H2O <=> D-Glucose + Dextrin (R01791, EC 3.2.1.10). Catalysed by oligo-1,6-glucosidase: PI20285_07950.
alpha-D-Glucose 6-phosphate <=> alpha-D-Glucose. Protein N(pi)-phospho-L-histidine + D-Glucose <=> Protein histidine + alpha-D-Glucose 6-phosphate (R02738, EC 2.7.1.199). Catalysed by sugar PTS system EIIA component: PI20285_00125, PI20285_00180, PI20285_09240.
Uracil <=> Cytosine. Cytosine + H2O <=> Uracil + Ammonia (R00974, EC 3.5.4.1). Catalysed by cytosine/creatinine deaminase: PI20285_10195.
dUDP <=> dUMP. ATP + dUMP <=> ADP + dUDP (R02098, EC 2.7.4.9). Catalysed by dTMP kinase: PI20285_07150.
L-Serine <=> 5,10-Methylenetetrahydromethanopterin. L-Serine + 5,6,7,8-Tetrahydromethanopterin <=> 5,10-Methylenetetrahydromethanopterin + Glycine + H2O (R09099, EC 2.1.2.1). Catalysed by glycine hydroxymethyltransferase: glyA.
Inositol 1-phosphate <=> myo-Inositol. Inositol 1-phosphate + H2O <=> myo-Inositol + Orthophosphate (R01185, EC 3.1.3.25). Catalysed by myo-inositol-1(or 4)-monophosphatase: PI20285_05250.
meso-2,6-Diaminoheptanedioate <=> UDP-N-acetylmuramoyl-L-alanyl-gamma-D-glutamyl-meso-2,6-diaminopimelate. ATP + UDP-N-acetylmuramoyl-L-alanyl-D-glutamate + meso-2,6-Diaminoheptanedioate <=> ADP + Orthophosphate + UDP-N-acetylmuramoyl-L-alanyl-gamma-D-glutamyl-meso-2,6-diaminopimelate (R02788, EC 6.3.2.13). Catalysed by UDP-N-acetylmuramoyl-L-alanyl-D-glutamate--2,6-diaminopimelate ligase: PI20285_07570.
Undecaprenyl-diphospho-N-acetylmuramoyl-L-alanyl-D-glutamyl-meso-2,6-diaminopimeloyl-D-alanyl-D-alanine <=> Undecaprenyl-diphospho-N-acetylmuramoyl-(N-acetylglucosamine)-L-alanyl-D-glutamyl-meso-2,6-diaminopimeloyl-D-alanyl-D-alanine. Undecaprenyl-diphospho-N-acetylmuramoyl-L-alanyl-D-glutamyl-meso-2,6-diaminopimeloyl-D-alanyl-D-alanine + UDP-N-acetyl-alpha-D-glucosamine <=> Undecaprenyl-diphospho-N-acetylmuramoyl-(N-acetylglucosamine)-L-alanyl-D-glutamyl-meso-2,6-diaminopimeloyl-D-alanyl-D-alanine + UDP (R05032, EC 2.4.1.227). Catalysed by UDP-N-acetylglucosamine--N-acetylmuramyl-(pentapeptide) pyrophosphoryl-undecaprenol N-acetylglucosamine transferase: PI20285_05410.
Sucrose <=> D-Glucose + D-Fructose. Sucrose + H2O <=> D-Fructose + D-Glucose (R00801, EC 3.2.1.10). Catalysed by oligo-1,6-glucosidase: PI20285_07950.
alpha,alpha'-Trehalose 6-phosphate <=> D-Glucose. H2O + alpha,alpha'-Trehalose 6-phosphate <=> D-Glucose + D-Glucose 6-phosphate (R00837, EC 3.2.1.122). Catalysed by maltose-6'-phosphate glucosidase: PI20285_00160.
dGDP <=> dGMP. ATP + dGMP <=> ADP + dGDP (R02090, EC 2.7.4.8). Catalysed by guanylate kinase: PI20285_01470.
Thymidine <=> dTMP. ATP + Thymidine <=> ADP + dTMP (R01567, EC 2.7.1.21). Catalysed by thymidine kinase: PI20285_06540.
myo-Inositol 4-phosphate <=> myo-Inositol. myo-Inositol 4-phosphate + H2O <=> myo-Inositol + Orthophosphate (R01186, EC 3.1.3.25). Catalysed by myo-inositol-1(or 4)-monophosphatase: PI20285_05250.
Creatinine <=> N-Methylhydantoin. Creatinine + H2O <=> N-Methylhydantoin + Ammonia (R02922, EC 3.5.4.21). Catalysed by cytosine/creatinine deaminase: PI20285_10195.
Lactose <=> Lactose 6'-phosphate. Protein N(pi)-phospho-L-histidine + Lactose <=> Protein histidine + Lactose 6'-phosphate (R04393, EC 2.7.1.207). Catalysed by lactose PTS system EIIA component: PI20285_00370; lactose PTS system EIICB component: PI20285_00375.
sn-Glycerol 3-phosphate <=> Glycerol. ATP + Glycerol <=> ADP + sn-Glycerol 3-phosphate (R00847, EC 2.7.1.30). Catalysed by glycerol kinase: PI20285_06875.
D-Glucose 6-phosphate <=> D-Fructose 6-phosphate (R00771, EC 5.3.1.9). Catalysed by glucose-6-phosphate isomerase: pgi.
L-Asparagine <=> L-Aspartate. ATP + L-Aspartate + L-Glutamine + H2O <=> AMP + Diphosphate + L-Asparagine + L-Glutamate (R00578, EC 6.3.5.4). Catalysed by asparagine synthase (glutamine-hydrolysing): PI20285_07560.
Maltose 6'-phosphate <=> D-Glucose 6-phosphate. H2O + Maltose 6'-phosphate <=> D-Glucose + D-Glucose 6-phosphate (R00838, EC 3.2.1.122). Catalysed by maltose-6'-phosphate glucosidase: PI20285_00160.
D-Ribose <=> D-Ribose 5-phosphate. ATP + D-Ribose <=> ADP + D-Ribose 5-phosphate (R01051, EC 2.7.1.15). Catalysed by ribokinase: PI20285_08705.
5-Methylcytosine <=> Thymine. 5-Methylcytosine + H2O <=> Thymine + Ammonia (R01411, EC 3.5.4.1). Catalysed by cytosine/creatinine deaminase: PI20285_10195.
Nicotinamide D-ribonucleotide <=> NAD+. ATP + Nicotinamide D-ribonucleotide <=> Diphosphate + NAD+ (R00137, EC 2.7.7.18). Catalysed by nicotinate-nucleotide adenylyltransferase: nadD.
Deoxyuridine <=> dUMP. ATP + Deoxyuridine <=> ADP + dUMP (R02099, EC 2.7.1.21). Catalysed by thymidine kinase: PI20285_06540.
beta-D-Fructose 6-phosphate <=> alpha-D-Glucose 6-phosphate. alpha-D-Glucose 6-phosphate <=> beta-D-Fructose 6-phosphate (R02740, EC 5.3.1.9). Catalysed by glucose-6-phosphate isomerase: pgi.
2-Deoxy-D-ribose 5-phosphate <=> Deoxyribose. 2-Deoxy-D-ribose 5-phosphate + ADP <=> Deoxyribose + ATP (R02750, EC 2.7.1.15). Catalysed by ribokinase: PI20285_08705.
UDP-N-acetylmuramoyl-L-alanine <=> UDP-N-acetylmuramoyl-L-alanyl-D-glutamate. ATP + UDP-N-acetylmuramoyl-L-alanine + D-Glutamate <=> ADP + Orthophosphate + UDP-N-acetylmuramoyl-L-alanyl-D-glutamate (R02783, EC 6.3.2.9). Catalysed by UDP-N-acetylmuramoylalanine--D-glutamate ligase: PI20285_05415.
MurAc(oyl-L-Ala-D-gamma-Glu-L-Lys-D-Ala-D-Ala)-diphospho-undecaprenol <=> Undecaprenyl-diphospho-N-acetylmuramoyl-(N-acetylglucosamine)-L-alanyl-gamma-D-glutamyl-L-lysyl-D-alanyl-D-alanine. MurAc(oyl-L-Ala-D-gamma-Glu-L-Lys-D-Ala-D-Ala)-diphospho-undecaprenol + UDP-N-acetyl-alpha-D-glucosamine <=> Undecaprenyl-diphospho-N-acetylmuramoyl-(N-acetylglucosamine)-L-alanyl-gamma-D-glutamyl-L-lysyl-D-alanyl-D-alanine + UDP (R05662, EC 2.4.1.227). Catalysed by UDP-N-acetylglucosamine--N-acetylmuramyl-(pentapeptide) pyrophosphoryl-undecaprenol N-acetylglucosamine transferase: PI20285_05410.
UDP-N-acetylmuramoyl-L-alanine <=> UDP-N-acetylmuramate. ATP + UDP-N-acetylmuramate + L-Alanine <=> ADP + Orthophosphate + UDP-N-acetylmuramoyl-L-alanine (R03193, EC 6.3.2.8). Catalysed by UDP-N-acetylmuramate--alanine ligase: PI20285_03350.
2',3'-Cyclic AMP <=> 3'-AMP. 2',3'-Cyclic AMP + H2O <=> 3'-AMP (R03537, EC 3.1.4.16). Catalysed by 2',3'-cyclic-nucleotide 2'-phosphodiesterase / 3'-nucleotidase: PI20285_02380, PI20285_08605.
3'-AMP <=> Adenosine. 3'-AMP + H2O <=> Adenosine + Orthophosphate (R01562, EC 3.1.3.6). Catalysed by 2',3'-cyclic-nucleotide 2'-phosphodiesterase / 3'-nucleotidase: PI20285_02380, PI20285_08605.
2',3'-Cyclic UMP <=> 3'-UMP. 2',3'-Cyclic UMP + H2O <=> 3'-UMP (R03538, EC 3.1.4.16). Catalysed by 2',3'-cyclic-nucleotide 2'-phosphodiesterase / 3'-nucleotidase: PI20285_02380, PI20285_08605.
3'-UMP <=> Uridine. 3'-UMP + H2O <=> Uridine + Orthophosphate (R01877, EC 3.1.3.6). Catalysed by 2',3'-cyclic-nucleotide 2'-phosphodiesterase / 3'-nucleotidase: PI20285_02380, PI20285_08605.
Carbamate <=> Carbamoyl phosphate. ATP + Carbamate <=> ADP + Carbamoyl phosphate (R01395, EC 6.3.5.5). Catalysed by carbamoyl-phosphate synthase large subunit: PI20285_04845.
Glutaminyl-tRNA <=> L-Glutamyl-tRNA(Gln). Glutaminyl-tRNA + L-Glutamate + Orthophosphate + ADP <=> L-Glutamyl-tRNA(Gln) + L-Glutamine + ATP + H2O (R03905, EC 6.3.5.7). Catalysed by aspartyl-tRNA(Asn)/glutamyl-tRNA(Gln) amidotransferase subunit A: gatA (PI20285_02770).
2',3'-Cyclic CMP <=> 3'-CMP. 2',3'-Cyclic CMP + H2O <=> 3'-CMP (R03929, EC 3.1.4.16). Catalysed by 2',3'-cyclic-nucleotide 2'-phosphodiesterase / 3'-nucleotidase: PI20285_02380, PI20285_08605.
3'-CMP <=> Cytidine. 3'-CMP + H2O <=> Cytidine + Orthophosphate (R02370, EC 3.1.3.6). Catalysed by 2',3'-cyclic-nucleotide 2'-phosphodiesterase / 3'-nucleotidase: PI20285_02380, PI20285_08605.
2',3'-Cyclic GMP <=> Guanosine 3'-phosphate. 2',3'-Cyclic GMP + H2O <=> Guanosine 3'-phosphate (R05135, EC 3.1.4.16). Catalysed by 2',3'-cyclic-nucleotide 2'-phosphodiesterase / 3'-nucleotidase: PI20285_02380, PI20285_08605.
Guanosine 3'-phosphate <=> Guanosine. Guanosine 3'-phosphate + H2O <=> Guanosine + Orthophosphate (R02148, EC 3.1.3.6). Catalysed by 2',3'-cyclic-nucleotide 2'-phosphodiesterase / 3'-nucleotidase: PI20285_02380, PI20285_08605.
Chloroacetic acid <=> Glycolate. Chloroacetic acid + H2O <=> Glycolate + Hydrochloric acid (R05287, EC 3.8.1.2). Catalysed by 2-haloacid dehalogenase: PI20285_10915.
D-Sorbitol <=> Sorbitol 6-phosphate. Protein N(pi)-phospho-L-histidine + D-Sorbitol <=> Protein histidine + Sorbitol 6-phosphate (R05820, EC 2.7.1.198). Catalysed by glucitol/sorbitol PTS system EIIA component: PI20285_05470.
(R)-Lipoate <=> Lipoyl-AMP. ATP + (R)-Lipoate <=> Diphosphate + Lipoyl-AMP (R07770, EC 6.3.1.20). Catalysed by lipoate---protein ligase: PI20285_10865.
N-Acetyl-D-galactosamine <=> N-Acetyl-D-galactosamine 6-phosphate. N-Acetyl-D-galactosamine + Protein N(pi)-phospho-L-histidine <=> N-Acetyl-D-galactosamine 6-phosphate + Protein histidine (R08366, EC 2.7.1.-). Catalysed by N-acetylgalactosamine PTS system EIIA component: PI20285_00150.
D-Galactosamine <=> D-Galactosamine 6-phosphate. D-Galactosamine + Protein N(pi)-phospho-L-histidine <=> D-Galactosamine 6-phosphate + Protein histidine (R08367, EC 2.7.1.-). Catalysed by N-acetylgalactosamine PTS system EIIA component: PI20285_00150; galactosamine PTS system EIIB component: PI20285_00135, PI20285_08785; galactosamine PTS system EIID component: PI20285_00145.
(S)-2-Aminobutanoate <=> gamma-L-Glutamyl-L-2-aminobutyrate. ATP + L-Glutamate + (S)-2-Aminobutanoate <=> ADP + Orthophosphate + gamma-L-Glutamyl-L-2-aminobutyrate (R10993, EC 6.3.2.2). Catalysed by glutamate---cysteine ligase: PI20285_01940.
(R)-Lipoate <=> Enzyme N6-(lipoyl)lysine. ATP + (R)-Lipoate + [Lipoyl-carrier protein]-L-lysine <=> Protein N6-(lipoyl)lysine + AMP + Diphosphate (R11143, EC 6.3.1.20). Catalysed by lipoate---protein ligase: PI20285_10865.
Isomaltose <=> D-Glucose. Isomaltose + H2O <=> alpha-D-Glucose + D-Glucose (R01718, EC 3.2.1.10). Catalysed by oligo-1,6-glucosidase: PI20285_07950.
Acyl-[acyl-carrier protein] <=> Acyl phosphate. Acyl-[acyl-carrier protein] + Orthophosphate <=> Acyl phosphate + Acyl-carrier protein (R12240, EC 2.3.1.274). Catalysed by phosphate acyltransferase: PI20285_03805.
(R)-Lipoate <=> Lipoylprotein. ATP + (R)-Lipoate + Glycine cleavage system H <=> Lipoylprotein + AMP + Diphosphate (R12433, EC 6.3.1.20). Catalysed by lipoate---protein ligase: PI20285_10865.
Dihydrolipoate <=> Dihydrolipoyl-AMP. ATP + Dihydrolipoate <=> Dihydrolipoyl-AMP + Diphosphate (R12434). Catalysed by lipoate---protein ligase: PI20285_10865.

## Other genes on the map
PI20285_04695: hypothetical protein [K01535; EC 7.1.2.1]
PI20285_06500: ATP synthase F0 subunit B [K02109]
PI20285_06495: F0F1 ATP synthase subunit delta [K02113]
PI20285_06485: F0F1 ATP synthase subunit gamma [K02115]
PI20285_04025: carboxypeptidase [K05366; EC 2.4.99.28, 3.4.16.4]
PI20285_05425: penicillin-binding protein [K08724]

This pathway is Metabolic pathways - Pediococcus inopinatus.
KEGG pathway pio01100
Class: Pathway map

## Modules complete in this genome
Glycolysis, core module involving three-carbon compounds (M00002)
Glycolysis (Embden-Meyerhof pathway), glucose => pyruvate (M00001)
Lysine biosynthesis, acetyl-DAP pathway, aspartate => lysine (M00525)
Proline biosynthesis, glutamate => proline (M00015)
Coenzyme A biosynthesis, pantothenate => CoA (M00120)
UDP-Glc biosynthesis, Glc => UDP-Glc (M00549)
Galactose degradation, Leloir pathway, galactose => alpha-D-glucose-1P (M00632)
UDP-Gal biosynthesis, Gal => UDP-Gal (M00554)
F-type ATPase, prokaryotes and chloroplasts (M00157)
Phosphate acetyltransferase-acetate kinase pathway, acetyl-CoA => acetate (M00579)
UDP-GlcNAc biosynthesis, prokaryotes, Fru-6P => UDP-GlcNAc (M00909)
UDP-MurNAc biosynthesis, Fru-6P => UDP-MurNAc (M00995)
